Nitrogen cycle - Paraburkholderia sp. SOS3
KEGG pathway para01310
Organism: Paraburkholderia sp. SOS3 (Prokaryotes > Bacteria > Betaproteobacteria > Paraburkholderia)
Derived from the reference map by orthology, which does not show that the pathway is active here.
Only part of this genome's gene assignments is listed here.
Class: Pathway map

Reactions:
* Nitrite => Ammonia. Ammonia + 3 NAD+ + 2 H2O <=> Nitrite + 3 NADH + 3 H+ (R00787, EC 1.7.1.4). Catalysed by nitrite reductase [NAD(P)H] small subunit: BTO02_31745; nitrite reductase [NAD(P)H] large subunit: BTO02_31740.

Modules complete in this genome:
* Assimilatory nitrate reduction, nitrate => ammonia (M00531)
